AGORA2 Roseburia nov ERR2221407: Methionine and cysteine metabolism
Organism: Roseburia nov ERR2221407
15 reactions and 17 genes.

reaction | equation | compartment | EC | gene rule | PMID
AHCYSNS_r: S-adenosylhomocysteine nucleosidase reversible | S-Adenosyl-L-homocysteine + H2O <-> Adenine + S-Ribosyl-L-homocysteine | cytosol | 3.2.2.9 | (ERR2221407.contigs.RAST.CDS.2780 or ERR2221407.contigs.RAST.CDS.3164) and (ERR2221407.contigs.RAST.CDS.2780 or ERR2221407.contigs.RAST.CDS.3164) | -
RHCCE: S-ribosylhomocysteine cleavage enzyme | S-Ribosyl-L-homocysteine -> 4,5-dihydroxy-2,3-pentanedione + L-homocysteine | cytosol | 4.4.1.21 | ERR2221407.contigs.RAST.CDS.2781 | -
AHSERL3: O-Acetyl-L-homoserine acetate-lyase | O-Acetyl-L-homoserine + Reduced thioredoxin + thiosulfate(2-) <-> Acetate + H+ + L-homocysteine + Sulfite + Oxidized thioredoxin | cytosol | 2.5.1.49 | ERR2221407.contigs.RAST.CDS.2280 or ERR2221407.contigs.RAST.CDS.1650 or ERR2221407.contigs.RAST.CDS.1334 | -
CYSS3r: cysteine synthase (Thiosulfate) | O-Acetyl-L-serine + Reduced thioredoxin + thiosulfate(2-) <-> Acetate + L-cysteine + H+ + Sulfite + Oxidized thioredoxin | cytosol | 2.5.1.47 | ERR2221407.contigs.RAST.CDS.2289 or ERR2221407.contigs.RAST.CDS.2754 | -
CYSDS: Cysteine Desulfhydrase | L-cysteine + H2O -> Hydrogen sulfide + Ammonium + Pyruvate | cytosol | 4.4.1.1 | ERR2221407.contigs.RAST.CDS.1223 | -
AHSERL2: O-acetylhomoserine (thiol)-lyase | O-Acetyl-L-homoserine + Hydrogen sulfide -> Acetate + H+ + L-homocysteine | cytosol | 2.5.1.49 | ERR2221407.contigs.RAST.CDS.1650 or ERR2221407.contigs.RAST.CDS.2280 or ERR2221407.contigs.RAST.CDS.1334 | -
METSr: 5-MethyltetrahydrofolateL-homocysteine S-methyltransferase | 5-Methyltetrahydrofolate + L-homocysteine <-> H+ + L-methionine + 5,6,7,8-Tetrahydrofolate | cytosol | 2.1.1.13 | ERR2221407.contigs.RAST.CDS.1652 | -
METAT: Methionine Adenosyltransferase | ATP + H2O + L-methionine -> S-Adenosyl-L-methionine + phosphate + Diphosphate | cytosol | 2.5.1.6 | ERR2221407.contigs.RAST.CDS.2374 | -
METSOXR1r: L-methionine-S-oxide reductase, reversible | L-Methionine Sulfoxide + Reduced thioredoxin <-> H2O + L-methionine + Oxidized thioredoxin | cytosol | 1.8.4.13, 1.8.4.14 | ERR2221407.contigs.RAST.CDS.3562 | -
CYSS: cysteine synthase | O-Acetyl-L-serine + Hydrogen sulfide -> Acetate + L-cysteine + H+ | cytosol | 2.5.1.47 | ERR2221407.contigs.RAST.CDS.2754 or ERR2221407.contigs.RAST.CDS.2289 | -
SHSL2: O-succinylhomoserine lyase (H2S), irreversible | Hydrogen sulfide + O-Succinyl-L-homoserine -> H+ + L-homocysteine + Succinate | cytosol | 4.2.99.9 | ERR2221407.contigs.RAST.CDS.2280 or ERR2221407.contigs.RAST.CDS.1650 or ERR2221407.contigs.RAST.CDS.1334 | -
CYSTL: cystathionine b-lyase | L-cystathionine + H2O -> L-homocysteine + Ammonium + Pyruvate | cytosol | 4.4.1.8 | ERR2221407.contigs.RAST.CDS.1223 | -
HSST: homoserine O-succinyltransferase | L-homoserine + Succinyl-CoA -> CoA + O-Succinyl-L-homoserine | cytosol | 2.3.1.46 | ERR2221407.contigs.RAST.CDS.3650 | -
SERATi: Serine acetyltransferase (EC 2.3.1.30) | Acetyl-CoA + L-serine -> O-Acetyl-L-serine + CoA | cytosol | 2.3.1.30 | ERR2221407.contigs.RAST.CDS.1894 or ERR2221407.contigs.RAST.CDS.1647 | -
r0060: L-Serine Ammonia-Lyase Ec:4.3.1.17 | L-serine -> Ammonium + Pyruvate | cytosol | 4.3.1.17 | ERR2221407.contigs.RAST.CDS.3192 and ERR2221407.contigs.RAST.CDS.3193 | -